One subsystem of P1_B7 (Mvgnu/glyclact), a genome-scale metabolic model of an organism or community that the file does not name: 24 reactions and 27 genes.
The model file names no subsystems; reactions are grouped by the subsystem or pathway that their identifiers have in BiGG, VMH, KEGG or MetaCyc, so a group may be only a fragment of its pathway.

- Acetaldehyde [extracellular space] <-> Acetaldehyde [cytosol]. Acetaldehyde reversible transport, spontaneous (no gene). MetaNetX MNXR95212.
- N-Acetyl-D-mannosamine [extracellular space] + Phosphoenolpyruvate [cytosol] -> N-Acetyl-D-mannosamine 6-phosphate [cytosol] + Pyruvate [cytosol]. N-acetyl-D-mannosamine transport via PTS, encoded by OAECIDCC_00813 or OAECIDCC_02304. MetaNetX MNXR95275.
- Choline [extracellular space] + H+ [extracellular space] -> Choline [cytosol] + H+ [cytosol]. Choline transport via proton symport, encoded by OAECIDCC_04630. Rhea 28843, 28844; MetaNetX MNXR96692.
- L-Cysteine [extracellular space] + H+ [extracellular space] -> L-Cysteine [cytosol] + H+ [cytosol]. L cysteine reversible transport via proton symport, encoded by OAECIDCC_01212. MetaNetX MNXR97027.
- Deoxyadenosine [extracellular space] + H+ [extracellular space] -> Deoxyadenosine [cytosol] + H+ [cytosol]. Deoxyadenosine transport in via proton symport, encoded by OAECIDCC_04222. Rhea 29979, 29980; MetaNetX MNXR97080.
- Deoxycytidine [extracellular space] + H+ [extracellular space] -> Deoxycytidine [cytosol] + H+ [cytosol]. Deoxycytidine transport in via proton symport, encoded by OAECIDCC_04222. Rhea 29975, 29976; MetaNetX MNXR97209.
- ATP [cytosol] + Deoxyribose [extracellular space] + H2O [cytosol] -> ADP [cytosol] + Deoxyribose [cytosol] + H+ [cytosol] + Phosphate [cytosol]. Deoxyribose transport via ABC system, encoded by OAECIDCC_02055 and OAECIDCC_02730 and OAECIDCC_02731 and OAECIDCC_03422. MetaNetX MNXR97782.
- Deoxyuridine [extracellular space] + H+ [extracellular space] -> Deoxyuridine [cytosol] + H+ [cytosol]. Deoxyuridine transport in via proton symport, encoded by OAECIDCC_04222. Rhea 29967, 29968; MetaNetX MNXR97820.
- H+ [extracellular space] + D-Lactate [extracellular space] -> H+ [cytosol] + D-Lactate [cytosol]. D lactate transport via proton symport, encoded by OAECIDCC_04039. MetaNetX MNXR97838.
- Fe2+ [extracellular space] -> Fe2+ [cytosol]. Iron  II  transport, encoded by OAECIDCC_00482 or OAECIDCC_02316. Rhea 28486, 28487; MetaNetX MNXR99505.
- N-Formimidoyl-L-glutamate [cytosol] <-> N-Formimidoyl-L-glutamate [extracellular space]. Transport of N-Formimidoyl-L-Glutamate, no gene assigned.
- D-Fructose [extracellular space] + Phosphoenolpyruvate [cytosol] -> D-Fructose 6-phosphate [cytosol] + Pyruvate [cytosol]. Fructose transport via PEP:Pyr PTS (f6p generating), encoded by OAECIDCC_00533 or OAECIDCC_03248 or OAECIDCC_03261 or (OAECIDCC_00533 and OAECIDCC_03247) or (OAECIDCC_04655 and OAECIDCC_04656) or (OAECIDCC_00534 and OAECIDCC_00535 and OAECIDCC_00536) or (OAECIDCC_00533 and OAECIDCC_01578 and OAECIDCC_01579 and OAECIDCC_01580). MetaNetX MNXR99662.
- D-Glucose [extracellular space] + H+ [extracellular space] -> D-Glucose [cytosol] + H+ [cytosol]. D-glucose transport in via proton symport, encoded by OAECIDCC_03265. MetaNetX MNXR100238.
- Guanine [extracellular space] <-> Guanine [cytosol]. Guanine transport, encoded by OAECIDCC_03476. MetaNetX MNXR100465.
- H2O [extracellular space] <-> H2O [cytosol]. H2O transport via diffusion, spontaneous (no gene). Rhea 29667, 29668; MetaNetX MNXR98641.
- Octadecenoate (n-C18:1) [extracellular space] <-> Octadecenoate (n-C18:1) [cytosol]. Octadecenoate  n C181  transport in via uniport, no gene assigned. Rhea 33655, 33656; MetaNetX MNXR99110.
- Phenylacetaldehyde [cytosol] <-> Phenylacetaldehyde [extracellular space]. Phenylacetaldehyde transport  extracellular, no gene assigned. MetaNetX MNXR102312.
- Protoheme [extracellular space] <-> Protoheme [cytosol]. Heme transport, no gene assigned. MetaNetX MNXR102625.
- H+ [extracellular space] + Spermidine [cytosol] -> H+ [cytosol] + Spermidine [extracellular space]. Spermidine transport in via proton antiport, encoded by OAECIDCC_02184. Rhea 28735, 28736; MetaNetX MNXR104497.
- Thymine [extracellular space] <-> Thymine [cytosol]. Thymine reversible transport via facilated diffusion, encoded by OAECIDCC_03476. MetaNetX MNXR104853.
- Uracil [extracellular space] <-> Uracil [cytosol]. Uracil transport via facilated diffusion, encoded by OAECIDCC_03476. Rhea 27318, 27319; MetaNetX MNXR105147.
- H+ [extracellular space] + Uridine [extracellular space] -> H+ [cytosol] + Uridine [cytosol]. Uridine transport in via proton symport, encoded by OAECIDCC_04222. Rhea 29951, 29952; MetaNetX MNXR105166.
- D-Xylose [extracellular space] <-> D-Xylose [cytosol]. D xylose reversible transport, encoded by OAECIDCC_00533 and OAECIDCC_01578. MetaNetX MNXR105270.
- L-Homoserine [extracellular space] <-> L-Homoserine [cytosol]. Major Facilitator(MFS) TCDB:2.A.1.44.1, no gene assigned. MetaNetX MNXR100678.

Genes: OAECIDCC_00813, OAECIDCC_02304, OAECIDCC_04630, OAECIDCC_01212, OAECIDCC_04222, OAECIDCC_02055, OAECIDCC_02730, OAECIDCC_02731, OAECIDCC_03422, OAECIDCC_04039, OAECIDCC_00482, OAECIDCC_02316, OAECIDCC_00533, OAECIDCC_03248, OAECIDCC_03261, OAECIDCC_03247, OAECIDCC_04655, OAECIDCC_04656, OAECIDCC_00534, OAECIDCC_00535, OAECIDCC_00536, OAECIDCC_01578, OAECIDCC_01579, OAECIDCC_01580, OAECIDCC_03265, OAECIDCC_03476, OAECIDCC_02184

Subsystem: Transport, extracellular